76857.9 (emmamglass/PATHGENN): Ubiquinone and other terpenoid-quinone biosynthesis
Organism: Fusobacterium polymorphum
14 reactions and 11 genes.
The model file names no subsystems; reactions are grouped by the subsystem or pathway that their identifiers have in BiGG, VMH, KEGG or MetaCyc, so a group may be only a fragment of its pathway.
The model names genes by KEGG entries, such as cki:Calkr_2324. These are probably homologs, not this organism's own genes.

1. R08774 (rxn15783_c), EC 2.1.1.201
   S-Adenosyl-L-methionine + 2-Polyprenyl-6-methoxy-1,4-benzoquinone <-> 2-Polyprenyl-3-methyl-6-methoxy-1,4-benzoquinone + S-Adenosyl-homocysteine + H+  (cytosol)
   Genes: cki:Calkr_2324 or laj:A0128_20985 or apm:HIMB5_00013100

2. S-Adenosyl-L-Methione:Demethylmenaquinone Methyltransferase (rxn06831_c), EC 2.1.1.163
   2dmmq7 + S-Adenosyl-L-methionine <-> S-Adenosyl-homocysteine + H+ + mql7  (cytosol)
   Genes: cki:Calkr_2324 or laj:A0128_20985 or apm:HIMB5_00013100

3. S-adenosyl-L-methione:demethylmenaquinol methyltransferase (rxn16584_c), EC 2.1.1.163
   Demethylmenaquinol + S-Adenosyl-L-methionine <-> S-Adenosyl-homocysteine + H+ + Menaquinol  (cytosol)
   Genes: cki:Calkr_2324 or laj:A0128_20985 or apm:HIMB5_00013100

4. R05614 (rxn32357_c), EC 2.1.1.64
   2-Octaprenyl-3-methyl-5-hydroxy-6-methoxy-1,4-benzoquinone + S-Adenosyl-L-methionine <-> Ubiquinone-8 + S-Adenosyl-homocysteine + 3 H+  (cytosol)
   Genes: pfus:ADJ77_10820 or abao:BEQ56_10890

5. S-Adenosyl-L-Methionine:3-(All-Trans-Octaprenyl)Benzene-1,2-Diol 2-O-Methyltransferase (rxn03395_c), EC 2.1.1.222
   2-Octaprenyl-6-hydroxyphenol + S-Adenosyl-L-methionine <-> 2-Octaprenyl-6-methoxyphenol + S-Adenosyl-homocysteine + H+  (cytosol)
   Genes: pfus:ADJ77_10820 or abao:BEQ56_10890

6. S-Adenosyl-L-Methionine:3-Polyprenylcatechol 1-O-Methyltransferase; (rxn33220_c), EC 2.1.1.-, 2.1.1.222
   3-Polyprenylcatechol + S-Adenosyl-L-methionine <-> 2-Polyprenyl-6-methoxyphenol + S-Adenosyl-homocysteine + H+  (cytosol)
   Genes: pfus:ADJ77_10820 or abao:BEQ56_10890

7. R08781 (rxn15785_c), EC 2.1.1.114, 2.1.1.64
   2-Polyprenyl-3-methyl-5-hydroxy-6-methoxy-1,4-benzoquinone + S-Adenosyl-L-methionine <-> S-Adenosyl-homocysteine + Q  (cytosol)
   Genes: pfus:ADJ77_10820 or abao:BEQ56_10890

8. Nadh:Menaquinone Oxidoreductase (rxn11156_c), EC 1.6.5.2
   NADH + H+ + mql7 <-> NAD + Menaquinol  (cytosol)
   Genes: bcz:BCE33L3128 or cvi:CV_0290 or dwd:DSCW_49790

9. rxn03397_c, EC 2.1.1.201
   2-Octaprenyl-6-methoxy-1,4-benzoquinone + S-Adenosyl-L-methionine -> 2-Octaprenyl-3-methyl-6-methoxy-1,4-benzoquinone + S-Adenosyl-homocysteine + H+  (cytosol)
   Genes: cki:Calkr_2324 or laj:A0128_20985 or apm:HIMB5_00013100

10. rxn04674 (rxn04674_c), EC 2.1.1.163
   Demethylphylloquinone + S-Adenosyl-L-methionine -> Vitamin K1 + S-Adenosyl-homocysteine + H+  (cytosol)
   Genes: cki:Calkr_2324 or laj:A0128_20985 or apm:HIMB5_00013100

11. Tyrosine Transaminase (rxn37937_c), EC 2.6.1.1, 2.6.1.5, 2.6.1.57
   2-Oxoglutarate + L-Tyrosine <-> p-hydroxyphenylpyruvate + L-Glutamate  (cytosol)
   Genes: fnc:HMPREF0946_00904 or fhw:RN87_08730

12. RXN-2562 (rxn23800_c), EC 2.1.1.95
   delta-Tocopherol + S-Adenosyl-L-methionine -> beta-Tocopherol + S-Adenosyl-homocysteine + H+  (cytosol)
   Genes: lbo:LBWT_42280

13. S-adenosyl-L-methionine:gamma-tocopherol 5-O-methyltransferase (rxn27334_c), EC 2.1.1.95
   gamma-Tocopherol + S-Adenosyl-L-methionine -> Vitamin E + S-Adenosyl-homocysteine + H+  (cytosol)
   Genes: lbo:LBWT_42280

14. chorismate pyruvate-lyase (4-hydroxybenzoate-forming) (rxn00966_c), EC 4.1.3.40
   Pyruvate + 4-Hydroxybenzoate -> Chorismate  (cytosol)